Pentose and glucuronate interconversions in Sphingomonas sp.
Subsystem of Sphingomonas_sp__MAG_02__testmultiplegenomes_RAST_fbamodel_SEED_model (TheMEMOLab/SalmonMicrobialGenomeAtlas_SMGA), a genome-scale metabolic model of Sphingomonas sp.. It holds 14 reactions and 20 genes.
The model file names no subsystems; reactions are grouped by the subsystem or pathway that their identifiers have in BiGG, VMH, KEGG or MetaCyc, so a group may be only a fragment of its pathway.

1. D-xylose:NAD+ 1-oxidoreductase (rxn01041_c0), EC 1.1.1.121, 1.1.1.175
   NAD + Xylose <-> NADH + H+ + D-Xylonolactone  (cytosol_0)
   Genes: Sphingomonas_sp._MAG_02__testmultiplegenomes.RAST.CDS.617

2. D xylose aldose ketose isomerase (rxn01044_c0), EC 5.3.1.5
   Xylose <-> D-Lyxulose  (cytosol_0)
   Genes: Sphingomonas_sp._MAG_02__testmultiplegenomes.RAST.CDS.1365

3. ATP:D-xylulose 5-phosphotransferase (rxn01199_c0), EC 2.7.1.17
   ATP + D-Lyxulose -> ADP + H+ + D-Xylulose5-phosphate  (cytosol_0)
   Genes: Sphingomonas_sp._MAG_02__testmultiplegenomes.RAST.CDS.1366

4. UTP:alpha-D-glucose-1-phosphate uridylyltransferase (rxn00213_c0), EC 2.7.7.9
   UTP + Glucose-1-phosphate -> PPi + UDP-glucose  (cytosol_0)
   Genes: Sphingomonas_sp._MAG_02__testmultiplegenomes.RAST.CDS.1708

5. UDP glucose NAD plus 6 oxidoreductase (rxn00211_c0), EC 1.1.1.22
   H2O + 2 NAD + UDP-glucose <-> 2 NADH + 3 H+ + UDPglucuronate  (cytosol_0)
   Genes: Sphingomonas_sp._MAG_02__testmultiplegenomes.RAST.CDS.1129 or Sphingomonas_sp._MAG_02__testmultiplegenomes.RAST.CDS.2804 or Sphingomonas_sp._MAG_02__testmultiplegenomes.RAST.CDS.220

6. D Galacturonate aldose ketose isomerase (rxn01457_c0), EC 5.3.1.12
   D-Galacturonate <-> D-Tagaturonate  (cytosol_0)
   Genes: Sphingomonas_sp._MAG_02__testmultiplegenomes.RAST.CDS.960

7. D-Galacturonate aldose-ketose-isomerase (rxn15293_c0), EC 5.3.1.12
   galacturonate <-> D-Tagaturonate  (cytosol_0)
   Genes: Sphingomonas_sp._MAG_02__testmultiplegenomes.RAST.CDS.960

8. D-Xylonate hydro-lyase (rxn01753_c0), EC 4.2.1.82
   D-Xylonate -> H2O + 2-Dehydro-3-deoxy-D-xylonate  (cytosol_0)
   Genes: Sphingomonas_sp._MAG_02__testmultiplegenomes.RAST.CDS.1220 or Sphingomonas_sp._MAG_02__testmultiplegenomes.RAST.CDS.1368

9. 2,5-dioxopentanoate:NADP+ 5-oxidoreductase (rxn00196_c0), EC 1.2.1.26, 1.2.1.3
   H2O + NADP + 2,5-Dioxopentanoate -> NADPH + 2-Oxoglutarate + 2 H+  (cytosol_0)
   Genes: Sphingomonas_sp._MAG_02__testmultiplegenomes.RAST.CDS.3512 or Sphingomonas_sp._MAG_02__testmultiplegenomes.RAST.CDS.2589

10. D-Mannonate:NAD+ 5-oxidoreductase (rxn01775_c0), EC 1.1.1.57
   NAD + D-Mannonate <-> NADH + H+ + D-Fructuronate  (cytosol_0)
   Genes: Sphingomonas_sp._MAG_02__testmultiplegenomes.RAST.CDS.958

11. D glucuronate aldose ketose isomerase (rxn01080_c0), EC 5.3.1.12
   Glucuronate <-> D-Fructuronate  (cytosol_0)
   Genes: Sphingomonas_sp._MAG_02__testmultiplegenomes.RAST.CDS.960

12. L-Arabitol:NADP+ 1-oxidoreductase (rxn01291_c0), EC 1.1.1.21
   NADP + L-Lyxitol <-> NADPH + H+ + L-Arabinose  (cytosol_0)
   Genes: Sphingomonas_sp._MAG_02__testmultiplegenomes.RAST.CDS.3526

13. D-mannonate hydro-lyase (rxn03885_c0), EC 4.2.1.8
   D-Mannonate -> H2O + 2-keto-3-deoxygluconate  (cytosol_0)
   Genes: Sphingomonas_sp._MAG_02__testmultiplegenomes.RAST.CDS.845 or Sphingomonas_sp._MAG_02__testmultiplegenomes.RAST.CDS.1191 or Sphingomonas_sp._MAG_02__testmultiplegenomes.RAST.CDS.3568 or Sphingomonas_sp._MAG_02__testmultiplegenomes.RAST.CDS.316 or Sphingomonas_sp._MAG_02__testmultiplegenomes.RAST.CDS.623

14. Ribitol:NAD+ 2-oxidoreductase (rxn01383_c0), EC 1.1.1.56
   NAD + Ribitol <-> NADH + H+ + D-Ribulose  (cytosol_0)
   Genes: Sphingomonas_sp._MAG_02__testmultiplegenomes.RAST.CDS.2290